Amino sugar and nucleotide sugar metabolism in Tissierella praeacuta
Subsystem of 43131.3 (emmamglass/ProbioticsAndWomensHealth), a genome-scale metabolic model of Tissierella praeacuta. It holds 17 reactions and 18 genes.
The model file names no subsystems; reactions are grouped by the subsystem or pathway that their identifiers have in BiGG, VMH, KEGG or MetaCyc, so a group may be only a fragment of its pathway.
The model names genes by KEGG entries, such as spoa:EQM13_06295. These are probably homologs, not this organism's own genes.

1. chitobiose N-acetylglucosaminohydrolase (rxn15005_c), EC 3.2.1.52
   Chitobiose + H2O ⇌ 2 N-Acetyl-beta-D-glucosamine  (cytosol)
   Genes: spoa:EQM13_06295 or aaxa:NCTC10138_00181 or pchi:PC41400_19405

2. UDP-N-acetylmuramate:NADP+ oxidoreductase (rxn02285_c), EC 1.1.1.158, 1.3.1.98
   NADP + UDP-MurNAc ⇌ UDP-N-acetylglucosamine enolpyruvate + NADPH + H+  (cytosol)
   Genes: cad:Curi_c20290

3. UDP-N-acetylmuramate:NADP+ oxidoreductase (rxn02284_c), EC 1.1.1.158, 1.3.1.98
   UDP-MurNAc + NAD ⇌ NADH + H+ + UDP-N-acetylglucosamine enolpyruvate  (cytosol)
   Genes: cad:Curi_c20290

4. acetyl-CoA:UDP-4-amino-4,6-dideoxy-N-acetyl-beta-L-altrosamine 4-N-acetyltransferase (rxn16683_c), EC 2.3.1.-, 2.3.1.202
   UDP-2-acetamido-4-amino-2,4,6-trideoxy-beta-L-altrose + Acetyl-CoA → UDP-2,4-bis(acetamido)-2,4,6-trideoxy-beta-L-altropyranose + CoA + H+  (cytosol)
   Genes: pft:JBW_00744

5. UDP-2,4-bis(acetamido)-2,4,6-trideoxy-beta-L-altropyranose hydrolase (rxn16675_c), EC 3.6.1.57
   UDP-2,4-bis(acetamido)-2,4,6-trideoxy-beta-L-altropyranose + H2O ⇌ 2,4-Bis(acetamido)-2,4,6-trideoxy-beta-L-altropyranose + UDP  (cytosol)
   Genes: aoe:Clos_2509

6. phosphoenolpyruvate:2,4-bis(acetylamino)-2,4,6-trideoxy-beta-L-altropyranose transferase (phosphate-hydrolysing, 2,7-acetylamino-transfering, 2-carboxy-2-oxoethyl-forming) (rxn16682_c), EC 2.5.1.97
   2,4-Bis(acetamido)-2,4,6-trideoxy-beta-L-altropyranose + H2O + Phosphoenolpyruvate → 5,7-Bis(acetylamino)-3,5,7,9-tetradeoxy-L-glycero-alpha-L-manno-2-nonulopyranosonic acid + Phosphate  (cytosol)
   Genes: cbt:CLH_0798

7. N-Acetyl-D-glucosamine-6-phosphate amidohydrolase (rxn01484_c), EC 3.5.1.25
   N-Acetyl-D-glucosamine 6-phosphate + H2O ⇌ Acetate + D-Glucosamine phosphate  (cytosol)
   Genes: cth:Cthe_2190

8. Phosphoglucosamine Mutase (rxn32450_c), EC 5.4.2.10
   D-Glucosamine phosphate ⇌ D-Glucosamine1-phosphate  (cytosol)
   Genes: spoa:EQM13_13820

9. Glucosamine-1-Phosphate N-Acetyltransferase (rxn30020_c), EC 2.3.1.157
   Acetyl-CoA + D-Glucosamine1-phosphate → CoA + H+ + N-Acetyl-D-glucosamine1-phosphate  (cytosol)
   Genes: cazo:G3A45_12630

10. Udp-N-Acetylglucosamine Diphosphorylase (rxn30068_c), EC 2.7.7.23
   N-Acetyl-D-glucosamine1-phosphate + UTP ⇌ PPi + UDP-N-acetylglucosamine  (cytosol)
   Genes: cazo:G3A45_12630

11. Phosphoenolpyruvate:Udp-N-Acetyl-D-Glucosamine 1-Carboxyvinyl-Transferase (rxn00461_c), EC 2.5.1.7
   UDP-N-acetylglucosamine + Phosphoenolpyruvate → UDP-N-acetylglucosamine enolpyruvate + Phosphate  (cytosol)
   Genes: spoa:EQM13_03270 or spoa:EQM13_11045

12. Udp-N-Acetylglucosamine Hydro-Lyase (Inverting; Udp-2-Acetamido-2,6-Dideoxy-Beta-L-Arabino-Hexos-4-Ulose-Forming) (rxn16543_c), EC 4.2.1.115
   UDP-N-acetylglucosamine → UDP-2-acetamido-2,6-dideoxy-beta-L-arabino-4-hexulose + H2O  (cytosol)
   Genes: aoe:Clos_2515

13. Udp-4-Amino-4,6-Dideoxy-N-Acetyl-Beta-L-Altrosamine:2-Oxoglutarate Aminotransferase (rxn16666_c), EC 2.6.1.92
   UDP-2-acetamido-4-amino-2,4,6-trideoxy-beta-L-altrose + 2-Oxoglutarate ⇌ L-Glutamate + UDP-2-acetamido-2,6-dideoxy-beta-L-arabino-4-hexulose  (cytosol)
   Genes: clt:CM240_1652

14. UDP-N-acetyl-D-glucosamine:NAD+ 6-oxidoreductase (rxn00298_c), EC 1.1.1.136
   H2O + 2 NAD + UDP-N-acetylglucosamine ⇌ UDP-N-acetyl-D-glucosaminouronate + 2 NADH + 3 H+  (cytosol)
   Genes: hsc:HVS_10085

15. UDP-N-acetyl-D-glucosamine 2-epimerase (rxn00297_c), EC 5.1.3.14
   UDP-N-acetylglucosamine ⇌ UDP-N-acetyl-D-mannosamine  (cytosol)
   Genes: spoa:EQM13_03230

16. UDP-N-acetyl-D-mannosamine:NAD+ 1-oxidoreductase (rxn02377_c), EC 1.1.1.-, 1.1.1.336
   UDP-N-acetyl-D-mannosamine + H2O + 2 NAD ⇌ UDP-N-acetyl-D-mannosaminouronate + 2 NADH + 3 H+  (cytosol)
   Genes: cce:Ccel_2929

17. D-Glucosamine-6-Phosphate Aminohydrolase (Ketol Isomerizing) (rxn15061_c), EC 3.5.99.6
   H2O + D-Glucosamine phosphate ⇌ NH3 + 6-O-phosphonato-beta-D-fructofuranose  (cytosol)
   Genes: tep:TepRe1_0467

Genes: spoa:EQM13_06295, aaxa:NCTC10138_00181, pchi:PC41400_19405, cbt:CLH_0798, spoa:EQM13_13820, cce:Ccel_2929, cad:Curi_c20290, spoa:EQM13_03270, spoa:EQM13_11045, aoe:Clos_2515, pft:JBW_00744, hsc:HVS_10085, spoa:EQM13_03230, cth:Cthe_2190, clt:CM240_1652, tep:TepRe1_0467, aoe:Clos_2509, cazo:G3A45_12630